Triacylglycerol Degradation TG(18:1(9Z)/16:0/20:1(11Z)) (SMP0012764, PW013627)

Organism: Arabidopsis thaliana
Category: Metabolite Pathway / Metabolic

Description
In higher plants, the primary seed storage reserve is triacylglycerol rather than carbohydrates. Thus, triacylglycerol degradation is an important pathway from which plants obtain energy for growth. First, triacylglycerol lipase, an enzyme localized to the oil body (storage vacuole) membrane, catalyzes the conversion of a triglyceride into a 1,2-diglyceride. Second, the predicted enzyme diglyceride lipase (coloured orange in the image) is theorized to catalyze the conversion of a 1,2-diglyceride iinto a 2-acylglycerol. Third, a 2-acylglycerol is spontaneously converted into a 1-monoglyceride. Fourth, acylhydrolase catalyzes the conversion of a 1-monoglyceride into glycerol. Fifth, glycerol kinase catalyzes the conversion of glycerol into glycerol 3-phosphate. Sixth, glycerol-3-phosphate dehydrogenase (coloured dark green in the image), localized to the mitochondrial inner membrane, catalyzes the conversion of glycerol 3-phosphate into glycerone phosphate.

Steps
1. Water + TG(18:1(9Z)/16:0/20:1(11Z)) => Hydrogen Ion + DG(18:1(9Z)/16:0/0:0) + 11Z-Eicosenoic acid; catalyst: triacylglycerol lipase (SDP1); EC 3.1.1.3
2. Water + DG(18:1(9Z)/16:0/0:0) => Oleic acid + Hydrogen Ion + MG(0:0/16:0/0:0); catalyst: diglyceride lipase (?); EC 3.1.1.34/3.1.1.79
3. MG(0:0/16:0/0:0) => MG(16:0/0:0/0:0); spontaneous
4. Water + MG(16:0/0:0/0:0) => Glycerol + Palmitic acid + Hydrogen Ion; catalyst: acylhydrolase (DSEL); EC 3.1.1.23
5. Glycerol + Adenosine triphosphate <=> Adenosine diphosphate + Hydrogen Ion + Glycerol 3-phosphate; catalyst: glycerol kinase (NHO1); EC 2.7.1.30
6. Transport: Glycerol 3-phosphate [Cytosol] => Glycerol 3-phosphate [Mitochondrial Inner Membrane]; transporter: glycerol 3-phosphate transporter (?)
7. Glycerol 3-phosphate + an electron-transfer quinone => Glycerone phosphate + electron-transfer quinol; catalyst: glycerol-3-phosphate dehydrogenase (SDP6); EC 1.1.5.3

Linked pathways
diacylglycerol and triacylglycerol biosynthesis via TG(18:1(9Z)/16:0/20:1(11Z))

Proteins
glycerol kinase (NHO1, Q9M8L4); acylhydrolase (DSEL, O49523); glycerol 3-phosphate transporter (?, Z0Z000); glycerol-3-phosphate dehydrogenase (SDP6, Q9SS48); diglyceride lipase (?, Z0Z000); triacylglycerol lipase (SDP1, Q9LZA6)

Metabolites
11Z-Eicosenoic acid; Adenosine diphosphate; Adenosine triphosphate; DG(18:1(9Z)/16:0/0:0); Glycerol; Glycerol 3-phosphate; Glycerone phosphate; Hydrogen Ion; MG(0:0/16:0/0:0); MG(16:0/0:0/0:0); Oleic acid; Palmitic acid; TG(18:1(9Z)/16:0/20:1(11Z)); Water; an electron-transfer quinone; electron-transfer quinol

References
PMID 22303259, PMID 21477884, PMID 14756771, PMID 12586344, PMID 11130712, PMID 27862469, PMID 11130713